Path2Models BMID000000142369: D-Glutamine and D-glutamate metabolism
Organism: Mycobacterium bovis BCG str. Korea 1168P
6 reactions and 10 genes.
The model assigns no subsystems; reactions are grouped by the KEGG pathway of their KEGG reaction, so a group may be only a fragment of its pathway. Arrows are two-way because the pipeline did not curate directions.

- H(+) + ADP + phosphate + UDP-N-acetylmuramoyl-L-alanyl-D-glutamate(4-) <=> UDP-N-acetylmuramoyl-L-alaninate(3-) + ATP + D-glutamate in the intracellular. UDP-N-acetylmuramoyl-L-alanine:D-glutamate ligase(ADP-forming) (EC 6.3.2.9), encoded by K60_022380. KEGG R02783.
- L-glutamate <=> D-glutamate in the intracellular. glutamate racemase (EC 5.1.1.3), encoded by K60_014370. KEGG R00260.
- H(+) + UDP-N-acetylmuramoyl-L-alaninate(3-) + ADP + phosphate <=> ATP + L-alanine zwitterion + UDP-N-acetyl-alpha-D-muramate in the intracellular. UDP-N-acetylmuramate:L-alanine ligase (ADP-forming) (EC 6.3.2.8), encoded by K60_022350. KEGG R03193.
- H2O + L-glutamine zwitterion <=> NH4(+) + L-glutamate in the intracellular. L-Glutamine amidohydrolase (EC 1.4.1.13, 1.4.7.1, 3.5.1.2, 3.5.1.38, 4.3.3.6, 6.3.5.4, 6.3.5.5), encoded by K60_019670 or K60_023030 or K60_023050 or K60_029610. KEGG R00256.
- H2O + NAD(+) + L-glutamate <=> H(+) + NADH(2-) + NH4(+) + 2-oxoglutarate in the intracellular. L-glutamate:NAD+ oxidoreductase (deaminating) (EC 1.4.1.2, 1.4.1.3, 1.4.1.4), encoded by K60_025720 or K60_040080 or K60_040090. KEGG R00243.
- H2O + NADP(+) + L-glutamate <=> H(+) + NH4(+) + 2-oxoglutarate + NADPH in the intracellular. L-Glutamate:NADP+ oxidoreductase (deaminating) (EC 1.4.1.13, 1.4.1.2, 1.4.1.3, 1.4.1.4), encoded by K60_025720 or K60_040080 or K60_040090. KEGG R00248.